Latilactobacillus_sakei_ELA214391_testmultiplegenomes (TheMEMOLab/SalmonMicrobialGenomeAtlas_SMGA): Reactions with no subsystem (part 2 of 3)
Organism: Latilactobacillus sakei
239 reactions and 185 genes.

83. Peptidoglycan subunit synthesis (R_rxn10199)
   Undecaprenyl-diphospho-N-acetylmuramoyl-(N-acetylglucosamine)-L-ala-D-glu-meso-2,6-diaminopimeloyl-D-ala-D-ala + PGPm1 <-> Undecaprenyl diphosphate + PGP  (cytosol)
   Genes: Latilactobacillus_sakei_ELA214391__testmultiplegenomes.RAST.CDS.977 or Latilactobacillus_sakei_ELA214391__testmultiplegenomes.RAST.CDS.448 or Latilactobacillus_sakei_ELA214391__testmultiplegenomes.RAST.CDS.689

84. Phosphatidylglycerol synthase n C18 1 (R_rxn09114), EC 2.7.8.5
   Glycerol 3-phosphate + CDP-1,2-dioctadec-11-enoylglycerol <-> CMP + Phosphatidylglycerophosphate (dioctadec-11-enoyl, n-C18:1)  (cytosol)
   Genes: Latilactobacillus_sakei_ELA214391__testmultiplegenomes.RAST.CDS.513

85. isoheptadecanoyl CDPdiacylglycerol sn glycerol 3 phosphate 3 phosphatidyltransferase (R_rxn10259), EC 2.7.8.5
   Glycerol 3-phosphate + cdpdihpdecg <-> CMP + pgpi17  (cytosol)
   Genes: Latilactobacillus_sakei_ELA214391__testmultiplegenomes.RAST.CDS.513

86. anteisoheptadecanoyl CDPdiacylglycerol sn glycerol 3 phosphate 3 phosphatidyltransferase (R_rxn10260), EC 2.7.8.5
   Glycerol 3-phosphate + cdpdaihpdecg <-> CMP + pgpai17  (cytosol)
   Genes: Latilactobacillus_sakei_ELA214391__testmultiplegenomes.RAST.CDS.513

87. isotetradecanoyl CDPdiacylglycerol sn glycerol 3 phosphate 3 phosphatidyltransferase (R_rxn10261), EC 2.7.8.5
   Glycerol 3-phosphate + cdpditdecg <-> CMP + pgpi14  (cytosol)
   Genes: Latilactobacillus_sakei_ELA214391__testmultiplegenomes.RAST.CDS.513

88. isopentadecanoyl CDPdiacylglycerol sn glycerol 3 phosphate 3 phosphatidyltransferase (R_rxn10262), EC 2.7.8.5
   Glycerol 3-phosphate + cdpdipdecg <-> CMP + pgpi15  (cytosol)
   Genes: Latilactobacillus_sakei_ELA214391__testmultiplegenomes.RAST.CDS.513

89. anteisopentadecanoyl CDPdiacylglycerol sn glycerol 3 phosphate 3 phosphatidyltransferase (R_rxn10263), EC 2.7.8.5
   Glycerol 3-phosphate + cdpdaipdecg <-> CMP + pgpai15  (cytosol)
   Genes: Latilactobacillus_sakei_ELA214391__testmultiplegenomes.RAST.CDS.513

90. isohexadecanoyl CDPdiacylglycerol sn glycerol 3 phosphate 3 phosphatidyltransferase (R_rxn10264), EC 2.7.8.5
   Glycerol 3-phosphate + cdpdihdecg <-> CMP + pgpi16  (cytosol)
   Genes: Latilactobacillus_sakei_ELA214391__testmultiplegenomes.RAST.CDS.513

91. Lysophospholipase L1 2 acylglycerophosphoglycerol n C18 1 periplasm (R_rxn08816), EC 3.1.1.5
   H2O + 1-Acyl-sn-glycero-3-phosphoglycerol (n-C18:1) <-> H+ + Glycerophosphoglycerol + Octadecenoate (n-C18:1)  (cytosol)
   Genes: Latilactobacillus_sakei_ELA214391__testmultiplegenomes.RAST.CDS.1534

92. Lysophospholipase L1 2 acylglycerophosphoglycerol n C14 0 periplasm (R_rxn08811), EC 3.1.1.5
   H2O + 1-Acyl-sn-glycero-3-phosphoglycerol (n-C14:0) <-> H+ + Tetradecanoate (n-C14:0) + Glycerophosphoglycerol  (cytosol)
   Genes: Latilactobacillus_sakei_ELA214391__testmultiplegenomes.RAST.CDS.1534

93. Lysophospholipase L1 2 acylglycerophosphoglycerol n C14 1 periplasm (R_rxn08812), EC 3.1.1.5
   H2O + 1-Acyl-sn-glycero-3-phosphoglycerol (n-C14:1) <-> H+ + Tetradecenoate (n-C14:1) + Glycerophosphoglycerol  (cytosol)
   Genes: Latilactobacillus_sakei_ELA214391__testmultiplegenomes.RAST.CDS.1534

94. Lysophospholipase L1 2 acylglycerophosphoglycerol n C16 0 periplasm (R_rxn08813), EC 3.1.1.5
   H2O + 1-Acyl-sn-glycero-3-phosphoglycerol (n-C16:0) <-> H+ + Hexadecanoate (n-C16:0) + Glycerophosphoglycerol  (cytosol)
   Genes: Latilactobacillus_sakei_ELA214391__testmultiplegenomes.RAST.CDS.1534

95. Lysophospholipase L1 2 acylglycerophosphoglycerol n C16 1 periplasm (R_rxn08814), EC 3.1.1.5
   H2O + 1-Acyl-sn-glycero-3-phosphoglycerol (n-C16:1) <-> H+ + Hexadecenoate (n-C16:1) + Glycerophosphoglycerol  (cytosol)
   Genes: Latilactobacillus_sakei_ELA214391__testmultiplegenomes.RAST.CDS.1534

96. Lysophospholipase L1 2 acylglycerophosphoglycerol n C18 0 periplasm (R_rxn08815), EC 3.1.1.5
   H2O + 1-Acyl-sn-glycero-3-phosphoglycerol (n-C18:0) <-> H+ + Glycerophosphoglycerol + Octadecanoate (n-C18:0)  (cytosol)
   Genes: Latilactobacillus_sakei_ELA214391__testmultiplegenomes.RAST.CDS.1534

97. Lysophospholipase L2 2 acylglycerophosphoglycerol n C14 0 (R_rxn08846), EC 3.1.1.5
   H2O + 2-Acyl-sn-glycero-3-phosphoglycerol (n-C14:0) <-> H+ + Tetradecanoate (n-C14:0) + Glycerophosphoglycerol  (cytosol)
   Genes: Latilactobacillus_sakei_ELA214391__testmultiplegenomes.RAST.CDS.1534

98. Lysophospholipase L2 2 acylglycerophosphoglycerol n C16 0 (R_rxn08848), EC 3.1.1.5
   H2O + 2-Acyl-sn-glycero-3-phosphoglycerol (n-C16:0) <-> H+ + Hexadecanoate (n-C16:0) + Glycerophosphoglycerol  (cytosol)
   Genes: Latilactobacillus_sakei_ELA214391__testmultiplegenomes.RAST.CDS.1534

99. Lysophospholipase L2 2 acylglycerophosphoglycerol n C16 1 (R_rxn08849), EC 3.1.1.5
   H2O + 2-Acyl-sn-glycero-3-phosphoglycerol (n-C16:1) <-> H+ + Hexadecenoate (n-C16:1) + Glycerophosphoglycerol  (cytosol)
   Genes: Latilactobacillus_sakei_ELA214391__testmultiplegenomes.RAST.CDS.1534

100. Lysophospholipase L2 2 acylglycerophosphoglycerol n C18 0 (R_rxn08850), EC 3.1.1.5
   H2O + 2-Acyl-sn-glycero-3-phosphoglycerol (n-C18:0) <-> H+ + Glycerophosphoglycerol + Octadecanoate (n-C18:0)  (cytosol)
   Genes: Latilactobacillus_sakei_ELA214391__testmultiplegenomes.RAST.CDS.1534

101. Lysophospholipase L2 2 acylglycerophosphoglycerol n C18 1 (R_rxn08851), EC 3.1.1.5
   H2O + 2-Acyl-sn-glycero-3-phosphoglycerol (n-C18:1) <-> H+ + Glycerophosphoglycerol + Octadecenoate (n-C18:1)  (cytosol)
   Genes: Latilactobacillus_sakei_ELA214391__testmultiplegenomes.RAST.CDS.1534

102. Lysophospholipase L2 2 acylglycerophosphoethanolamine n C18 1 (R_rxn08844), EC 3.1.1.5
   H2O + 2-Acyl-sn-glycero-3-phosphoethanolamine (n-C18:1) <-> H+ + Sn-Glycero-3-phosphoethanolamine + Octadecenoate (n-C18:1)  (cytosol)
   Genes: Latilactobacillus_sakei_ELA214391__testmultiplegenomes.RAST.CDS.1534

103. Lysophospholipase L1 2 acylglycerophosphoethanolamine n C14 0 periplasm (R_rxn08804), EC 3.1.1.5
   H2O + 1-Acyl-sn-glycero-3-phosphoethanolamine (n-C14:0) <-> H+ + Sn-Glycero-3-phosphoethanolamine + Tetradecanoate (n-C14:0)  (cytosol)
   Genes: Latilactobacillus_sakei_ELA214391__testmultiplegenomes.RAST.CDS.1534

104. Lysophospholipase L1 2 acylglycerophosphoethanolamine n C14 1 periplasm (R_rxn08805), EC 3.1.1.5
   H2O + 1-Acyl-sn-glycero-3-phosphoethanolamine (n-C14:1) <-> H+ + Sn-Glycero-3-phosphoethanolamine + Tetradecenoate (n-C14:1)  (cytosol)
   Genes: Latilactobacillus_sakei_ELA214391__testmultiplegenomes.RAST.CDS.1534

105. Lysophospholipase L1 2 acylglycerophosphoethanolamine n C16 0 periplasm (R_rxn08806), EC 3.1.1.5
   H2O + 1-Acyl-sn-glycero-3-phosphoethanolamine (n-C16:0) <-> H+ + Sn-Glycero-3-phosphoethanolamine + Hexadecanoate (n-C16:0)  (cytosol)
   Genes: Latilactobacillus_sakei_ELA214391__testmultiplegenomes.RAST.CDS.1534

106. Lysophospholipase L1 2 acylglycerophosphoethanolamine n C16 1 periplasm (R_rxn08807), EC 3.1.1.5
   H2O + 1-Acyl-sn-glycero-3-phosphoethanolamine (n-C16:1) <-> H+ + Sn-Glycero-3-phosphoethanolamine + Hexadecenoate (n-C16:1)  (cytosol)
   Genes: Latilactobacillus_sakei_ELA214391__testmultiplegenomes.RAST.CDS.1534

107. Lysophospholipase L2 2 acylglycerophosphoethanolamine n C14 0 (R_rxn08839), EC 3.1.1.5
   H2O + 2-Acyl-sn-glycero-3-phosphoethanolamine (n-C14:0) <-> H+ + Sn-Glycero-3-phosphoethanolamine + Tetradecanoate (n-C14:0)  (cytosol)
   Genes: Latilactobacillus_sakei_ELA214391__testmultiplegenomes.RAST.CDS.1534

108. Lysophospholipase L2 2 acylglycerophosphoethanolamine n C16 0 (R_rxn08841), EC 3.1.1.5
   H2O + 2-Acyl-sn-glycero-3-phosphoethanolamine (n-C16:0) <-> H+ + Sn-Glycero-3-phosphoethanolamine + Hexadecanoate (n-C16:0)  (cytosol)
   Genes: Latilactobacillus_sakei_ELA214391__testmultiplegenomes.RAST.CDS.1534

109. Lysophospholipase L2 2 acylglycerophosphoethanolamine n C16 1 (R_rxn08842), EC 3.1.1.5
   H2O + 2-Acyl-sn-glycero-3-phosphoethanolamine (n-C16:1) <-> H+ + Sn-Glycero-3-phosphoethanolamine + Hexadecenoate (n-C16:1)  (cytosol)
   Genes: Latilactobacillus_sakei_ELA214391__testmultiplegenomes.RAST.CDS.1534

110. Lysophospholipase L2 2 acylglycerophosphoethanolamine n C18 0 (R_rxn08843), EC 3.1.1.5
   H2O + 2-Acyl-sn-glycero-3-phosphoethanolamine (n-C18:0) <-> H+ + Sn-Glycero-3-phosphoethanolamine + Octadecanoate (n-C18:0)  (cytosol)
   Genes: Latilactobacillus_sakei_ELA214391__testmultiplegenomes.RAST.CDS.1534

111. acyl acyl carrier protein synthetase n C16 1 (R_rxn08017), EC 6.2.1.20
   ATP + ACP + Hexadecenoate (n-C16:1) -> 2 H+ + Diphosphate + AMP + Cis-hexadec-9-enoyl-[acyl-carrier protein] (n-C16:1)  (cytosol)
   Genes: Latilactobacillus_sakei_ELA214391__testmultiplegenomes.RAST.CDS.768 or Latilactobacillus_sakei_ELA214391__testmultiplegenomes.RAST.CDS.881

112. Phosphatidylserine syntase n C18 0 (R_rxn09210), EC 2.7.8.8
   L-Serine + CDP-1,2-dioctadecanoylglycerol -> 2 H+ + CMP + Phosphatidylserine (dioctadecanoyl, n-C18:0)  (cytosol)
   Genes: unknown gene

113. Phosphatidylserine decarboxylase n C18 0 (R_rxn09202), EC 4.1.1.65
   2 H+ + Phosphatidylserine (dioctadecanoyl, n-C18:0) -> CO2 + Phosphatidylethanolamine (dioctadecanoyl, n-C18:0)  (cytosol)
   Genes: unknown gene

114. 3 Oxooctodecanoyl ACP malonyl acyl carrier protein C acyltransferase decarboxylating (R_rxn05460), EC 2.3.1.0
   Palmitoyl-ACP (n-C16:0ACP) + Malonyl-[acyl-carrier protein] -> CO2 + ACP + 3ooctdecACP  (cytosol)
   Genes: Latilactobacillus_sakei_ELA214391__testmultiplegenomes.RAST.CDS.884

115. 3 Hydroxyoctodecanoyl ACP NADP plus oxidoreductase (R_rxn05461), EC 1.1.1.0
   H+ + Nicotinamide adenine dinucleotide phosphate - reduced + 3ooctdecACP <-> Nicotinamide adenine dinucleotide phosphate + 3hoctdecACP  (cytosol)
   Genes: Latilactobacillus_sakei_ELA214391__testmultiplegenomes.RAST.CDS.883

116. trans Octodec 2 enoyl ACP hydro lyase (R_rxn05462), EC 4.2.1.0
   3hoctdecACP <-> H2O + Trans-octadec-2-enoyl-[acyl-carrier protein]  (cytosol)
   Genes: Latilactobacillus_sakei_ELA214391__testmultiplegenomes.RAST.CDS.879 or Latilactobacillus_sakei_ELA214391__testmultiplegenomes.RAST.CDS.886

117. 3 hydroxyacyl acyl carrier protein dehydratase n C18 0 (R_rxn07979), EC 4.2.1.61
   (R)-3-Hydroxyoctadecanoyl-[acyl-carrier protein] <-> H2O + Trans-octadec-2-enoyl-[acyl-carrier protein]  (cytosol)
   Genes: Latilactobacillus_sakei_ELA214391__testmultiplegenomes.RAST.CDS.886 or Latilactobacillus_sakei_ELA214391__testmultiplegenomes.RAST.CDS.879

118. enoyl acyl carrier protein reductase NADH n C18 0 (R_rxn08396), EC 1.3.1.9
   H+ + Nicotinamide adenine dinucleotide - reduced + Trans-octadec-2-enoyl-[acyl-carrier protein] <-> Nicotinamide adenine dinucleotide + Octadecanoyl-ACP (n-C18:0ACP)  (cytosol)
   Genes: Latilactobacillus_sakei_ELA214391__testmultiplegenomes.RAST.CDS.890

119. hydrogen ferredoxin oxidoreductase (R_rxn05759), EC 1.12.7.2, 1.12.99.-
   2 H+ + 2 Reduced ferredoxin <-> 2 Oxidized ferredoxin + Hydrogen  (cytosol)
   Genes: (Latilactobacillus_sakei_ELA214391__testmultiplegenomes.RAST.CDS.1668 or Latilactobacillus_sakei_ELA214391__testmultiplegenomes.RAST.CDS.721) or Latilactobacillus_sakei_ELA214391__testmultiplegenomes.RAST.CDS.1014 or Latilactobacillus_sakei_ELA214391__testmultiplegenomes.RAST.CDS.1013

120. peptide methionine thioredoxin disulfide S oxidoreductase (R_rxn07438), EC 1.8.4.12
   H2O + Oxidized thioredoxin + peptmet_L <-> Reduced thioredoxin + peptmetox_L  (cytosol)
   Genes: Latilactobacillus_sakei_ELA214391__testmultiplegenomes.RAST.CDS.929

121. L methionine thioredoxin disulfide S oxidoreductase L methionine R S oxide forming (R_rxn07439), EC 1.8.4.14
   H2O + L-Methionine + Oxidized thioredoxin <-> Reduced thioredoxin + L-methionine-R-sulfoxide  (cytosol)
   Genes: Latilactobacillus_sakei_ELA214391__testmultiplegenomes.RAST.CDS.894

122. 3 hydroxyacyl acyl carrier protein dehydratase n C12 1 (R_rxn07976), EC 4.2.1.61
   (R)-3-hydroxy-cis-dodec-5-enoyl-[acyl-carrier protein] <-> H2O + Trans-3-cis-5-dodecenoyl-[acyl-carrier protein]  (cytosol)
   Genes: Latilactobacillus_sakei_ELA214391__testmultiplegenomes.RAST.CDS.879 or Latilactobacillus_sakei_ELA214391__testmultiplegenomes.RAST.CDS.886

123. 3 hydroxyacyl acyl carrier protein dehydratase n C14 1 (R_rxn07977), EC 4.2.1.61
   (R)-3-hydroxy-cis-myristol-7-eoyl-[acyl-carrier protein] <-> H2O + Trans-3-cis-7-myristoleoyl-[acyl-carrier protein]  (cytosol)
   Genes: Latilactobacillus_sakei_ELA214391__testmultiplegenomes.RAST.CDS.879 or Latilactobacillus_sakei_ELA214391__testmultiplegenomes.RAST.CDS.886

124. N Acetyl D glucosamineanhydrousN Acetylmuramyl tripeptide amidase periplasm (R_rxn08073)
   H2O + N-Acetyl-D-glucosamine(anhydrous)N-Acetylmuramyl-tripeptide <-> L-alanine-D-glutamate-meso-2,6-diaminoheptanedioate + N-Acetyl-D-glucosamine(anhydrous)N-Acetylmuramic acid  (cytosol)
   Genes: Latilactobacillus_sakei_ELA214391__testmultiplegenomes.RAST.CDS.926 or Latilactobacillus_sakei_ELA214391__testmultiplegenomes.RAST.CDS.1670

125. anhydrous N Acetylmuramyl tripeptide amidase (R_rxn08123)
   H2O + 1,6-anhydrous-N-Acetylmuramyl-tripeptide <-> L-alanine-D-glutamate-meso-2,6-diaminoheptanedioate + 1,6-anhydrous-N-Acetylmuramate  (cytosol)
   Genes: Latilactobacillus_sakei_ELA214391__testmultiplegenomes.RAST.CDS.1670 or Latilactobacillus_sakei_ELA214391__testmultiplegenomes.RAST.CDS.926

126. anhydrous N Acetylmuramyl tetrapeptide amidase (R_rxn08124)
   H2O + 1,6-anhydrous-N-Acetylmuramyl-tetrapeptide <-> 1,6-anhydrous-N-Acetylmuramate + L-alanine-D-glutamate-meso-2,6-diaminoheptanedioate-D-alanine  (cytosol)
   Genes: Latilactobacillus_sakei_ELA214391__testmultiplegenomes.RAST.CDS.926 or Latilactobacillus_sakei_ELA214391__testmultiplegenomes.RAST.CDS.1670

127. diacylglycerol kinase n C12 0 (R_rxn08294), EC 2.7.1.107
   ATP + 1,2-Diacyl-sn-glycerol (didodecanoyl, n-C12:0) -> ADP + 1,2-didodecanoyl-sn-glycerol 3-phosphate  (cytosol)
   Genes: Latilactobacillus_sakei_ELA214391__testmultiplegenomes.RAST.CDS.940

128. CDP diacylglycerol synthetase n C12 0 (R_rxn08306), EC 2.7.7.41
   CTP + 1,2-didodecanoyl-sn-glycerol 3-phosphate -> H+ + Diphosphate + CDP-1,2-didodecanoylglycerol  (cytosol)
   Genes: Latilactobacillus_sakei_ELA214391__testmultiplegenomes.RAST.CDS.1317

129. diacylglycerol kinase n C14 0 (R_rxn08295), EC 2.7.1.107
   ATP + 1,2-Diacyl-sn-glycerol (ditetradecanoyl, n-C14:0) -> ADP + 1,2-ditetradecanoyl-sn-glycerol 3-phosphate  (cytosol)
   Genes: Latilactobacillus_sakei_ELA214391__testmultiplegenomes.RAST.CDS.940

130. CDP diacylglycerol synthetase n C14 0 (R_rxn08307), EC 2.7.7.41
   CTP + 1,2-ditetradecanoyl-sn-glycerol 3-phosphate -> H+ + Diphosphate + CDP-1,2-ditetradecanoylglycerol  (cytosol)
   Genes: Latilactobacillus_sakei_ELA214391__testmultiplegenomes.RAST.CDS.1317

131. diacylglycerol kinase n C14 1 (R_rxn08296), EC 2.7.1.107
   ATP + 1,2-Diacyl-sn-glycerol (ditetradec-7-enoyl, n-C14:1) -> ADP + 1,2-ditetradec-7-enoyl-sn-glycerol 3-phosphate  (cytosol)
   Genes: Latilactobacillus_sakei_ELA214391__testmultiplegenomes.RAST.CDS.940

132. CDP diacylglycerol synthetase n C14 1 (R_rxn08308), EC 2.7.7.41
   CTP + 1,2-ditetradec-7-enoyl-sn-glycerol 3-phosphate -> H+ + Diphosphate + CDP-1,2-ditetradec-7-enoylglycerol  (cytosol)
   Genes: Latilactobacillus_sakei_ELA214391__testmultiplegenomes.RAST.CDS.1317

133. diacylglycerol kinase n C16 0 (R_rxn08297), EC 2.7.1.107
   ATP + 1,2-Diacyl-sn-glycerol (dihexadecanoyl, n-C16:0) -> ADP + 1,2-dihexadecanoyl-sn-glycerol 3-phosphate  (cytosol)
   Genes: Latilactobacillus_sakei_ELA214391__testmultiplegenomes.RAST.CDS.940

134. CDP diacylglycerol synthetase n C16 0 (R_rxn08309), EC 2.7.7.41
   CTP + 1,2-dihexadecanoyl-sn-glycerol 3-phosphate -> H+ + Diphosphate + CDP-1,2-dihexadecanoylglycerol  (cytosol)
   Genes: Latilactobacillus_sakei_ELA214391__testmultiplegenomes.RAST.CDS.1317

135. diacylglycerol kinase n C16 1 (R_rxn08298), EC 2.7.1.107
   ATP + 1,2-Diacyl-sn-glycerol (dihexadec-9-enoyl, n-C16:1) -> ADP + 1,2-dihexadec-9-enoyl-sn-glycerol 3-phosphate  (cytosol)
   Genes: Latilactobacillus_sakei_ELA214391__testmultiplegenomes.RAST.CDS.940

136. CDP diacylglycerol synthetase n C16 1 (R_rxn08310), EC 2.7.7.41
   CTP + 1,2-dihexadec-9-enoyl-sn-glycerol 3-phosphate -> H+ + Diphosphate + CDP-1,2-dihexadec-9-enoylglycerol  (cytosol)
   Genes: Latilactobacillus_sakei_ELA214391__testmultiplegenomes.RAST.CDS.1317

137. diacylglycerol kinase n C18 0 (R_rxn08299), EC 2.7.1.107
   ATP + 1,2-Diacyl-sn-glycerol (dioctadecanoyl, n-C18:0) -> ADP + 1,2-dioctadecanoyl-sn-glycerol 3-phosphate  (cytosol)
   Genes: Latilactobacillus_sakei_ELA214391__testmultiplegenomes.RAST.CDS.940

138. CDP diacylglycerol synthetase n C18 0 (R_rxn08311), EC 2.7.7.41
   CTP + 1,2-dioctadecanoyl-sn-glycerol 3-phosphate -> H+ + Diphosphate + CDP-1,2-dioctadecanoylglycerol  (cytosol)
   Genes: Latilactobacillus_sakei_ELA214391__testmultiplegenomes.RAST.CDS.1317

139. diacylglycerol kinase n C18 1 (R_rxn08300), EC 2.7.1.107
   ATP + 1,2-Diacyl-sn-glycerol (dioctadec-11-enoyl, n-C18:1) <-> ADP + 1,2-dioctadec-11-enoyl-sn-glycerol 3-phosphate  (cytosol)
   Genes: Latilactobacillus_sakei_ELA214391__testmultiplegenomes.RAST.CDS.940

140. CDP diacylglycerol synthetase n C18 1 (R_rxn08312), EC 2.7.7.41
   CTP + 1,2-dioctadec-11-enoyl-sn-glycerol 3-phosphate -> H+ + Diphosphate + CDP-1,2-dioctadec-11-enoylglycerol  (cytosol)
   Genes: Latilactobacillus_sakei_ELA214391__testmultiplegenomes.RAST.CDS.1317

141. enterobactin FeIII binding spontaneous (R_rxn08502)
   Enterochelin + Iron (Fe3+) -> Fe-enterobactin  (extracellular space)
   Genes: unknown gene

142. LPS heptose kinase I LPS core synthesis (R_rxn08708)
   ATP + Heptosyl-heptosyl-kdo2-lipidA -> 4 H+ + ADP + Phospho-heptosyl-heptosyl-kdo2-lipidA  (cytosol)
   Genes: unknown gene

143. heptosyltransferase III LPS core synthesis (R_rxn08712)
   ADP-L-glycero-D-manno-heptose + Phospho-heptosyl-heptosyl-kdo2-lipidA -> ADP + Heptosyl-phospho-heptosyl-heptosyl-kdo2-lipidA  (cytosol)
   Genes: unknown gene

144. LPS heptose kinase II LPS core synthesis (R_rxn08709)
   ATP + Heptosyl-phospho-heptosyl-heptosyl-kdo2-lipidA -> H+ + ADP + Phospho-heptosyl-phospho-heptosyl-heptosyl-kdo2-lipidA  (cytosol)
   Genes: unknown gene

145. 3 deoxy D manno octulosonic acid transferase III LPS core biosynthesis (R_rxn08954)
   CMP-3-deoxy-D-manno-octulosonate + Phospho-heptosyl-phospho-heptosyl-heptosyl-kdo2-lipidA -> H+ + CMP + Kdo-phospho-heptosyl-phospho-heptosyl-heptosyl-kdo2-lipidA  (cytosol)
   Genes: unknown gene

146. rhamnosyltransferase I LPS core biosynthesis (R_rxn09225)
   4 H+ + DTDP-L-rhamnose + Kdo-phospho-heptosyl-phospho-heptosyl-heptosyl-kdo2-lipidA -> DTDP + Inner core oligosaccharide lipid A (E coli)  (cytosol)
   Genes: unknown gene

147. glucosyltransferase I LPS core synthesis (R_rxn08618)
   UDPglucose + Inner core oligosaccharide lipid A (E coli) -> 4 H+ + UDP + Glucosyl-inner core oligosaccharide lipid A  (cytosol)
   Genes: unknown gene

148. galactosyltransferase I LPS core synthesis (R_rxn08583)
   UDPglucose + Glucosyl-inner core oligosaccharide lipid A -> UDP + Galactosyl-glucosyl-inner core oligosaccharide lipid A  (cytosol)
   Genes: unknown gene

149. glucosyltransferase II LPS core synthesis (R_rxn08619)
   UDPglucose + Galactosyl-glucosyl-inner core oligosaccharide lipid A -> UDP + Glucosyl-galactosyl-glucosyl-inner core oligosaccharide lipid A  (cytosol)
   Genes: unknown gene

150. glucosyltransferase III LPS core synthesis (R_rxn08620)
   UDPglucose + Glucosyl-galactosyl-glucosyl-inner core oligosaccharide lipid A -> UDP + Glucosyl-glucosyl-galactosyl-glucosyl-inner core oligosaccharide lipid A  (cytosol)
   Genes: unknown gene

151. heptosyltransferase IV LPS core synthesis (R_rxn08713)
   ADP-L-glycero-D-manno-heptose + Glucosyl-glucosyl-galactosyl-glucosyl-inner core oligosaccharide lipid A -> ADP + Core oligosaccharide lipid A  (cytosol)
   Genes: unknown gene

152. lactate oxidation (R_rxn08792), EC 1.1.2.3
   L-Lactate + Ubiquinone-8 -> Pyruvate + Ubiquinol-8  (cytosol)
   Genes: Latilactobacillus_sakei_ELA214391__testmultiplegenomes.RAST.CDS.474 or Latilactobacillus_sakei_ELA214391__testmultiplegenomes.RAST.CDS.1723

153. L Lactate dehydrogenase menaquinone (R_rxn08793), EC 1.1.2.3
   L-Lactate + Menaquinone 8 -> Pyruvate + Menaquinol 8  (cytosol)
   Genes: Latilactobacillus_sakei_ELA214391__testmultiplegenomes.RAST.CDS.1723 or Latilactobacillus_sakei_ELA214391__testmultiplegenomes.RAST.CDS.474

154. Lysophospholipase L2 2 acylglycerophosphotidate n C14 1 (R_rxn08819), EC 3.1.1.5
   H2O + 2-tetradec-7-enoyl-sn-glycerol 3-phosphate -> 2 H+ + Glycerol 3-phosphate + Tetradecenoate (n-C14:1)  (cytosol)
   Genes: Latilactobacillus_sakei_ELA214391__testmultiplegenomes.RAST.CDS.1534

155. Lysophospholipase L2 2 acylglycerophosphoethanolamine n C14 1 (R_rxn08840), EC 3.1.1.5
   H2O + 2-Acyl-sn-glycero-3-phosphoethanolamine (n-C14:1) -> H+ + Sn-Glycero-3-phosphoethanolamine + Tetradecenoate (n-C14:1)  (cytosol)
   Genes: Latilactobacillus_sakei_ELA214391__testmultiplegenomes.RAST.CDS.1534

156. Lysophospholipase L2 2 acylglycerophosphoglycerol n C14 1 (R_rxn08847), EC 3.1.1.5
   H2O + 2-Acyl-sn-glycero-3-phosphoglycerol (n-C14:1) -> H+ + Tetradecenoate (n-C14:1) + Glycerophosphoglycerol  (cytosol)
   Genes: Latilactobacillus_sakei_ELA214391__testmultiplegenomes.RAST.CDS.1534

157. murein D D carboxypeptidase murein5px4p periplasm (R_rxn08890), EC 3.4.16.4
   H2O + Two disacharide linked murein units, pentapeptide crosslinked tetrapeptide (A2pm->D-ala) (middle of chain) <-> D-Alanine + Two disacharide linked murein units, tetrapeptide corsslinked tetrapeptide (A2pm->D-ala) (middle of chain)  (cytosol)
   Genes: Latilactobacillus_sakei_ELA214391__testmultiplegenomes.RAST.CDS.311 or Latilactobacillus_sakei_ELA214391__testmultiplegenomes.RAST.CDS.1761

158. murein D D carboxypeptidase murein5p4p periplasm (R_rxn08893), EC 3.4.16.4
   H2O + Two linked disacharide pentapeptide and tetrapeptide murein units (uncrosslinked, middle of chain) <-> D-Alanine + Two linked disacharide tetrapeptide murein units (uncrosslinked, middle of chain)  (cytosol)
   Genes: Latilactobacillus_sakei_ELA214391__testmultiplegenomes.RAST.CDS.311 or Latilactobacillus_sakei_ELA214391__testmultiplegenomes.RAST.CDS.1761

159. UDP N acetylmuramoyl L alanyl D gamma glutamyl meso 2 6 diaminopimelate D alanine L D carboxypeptidase (R_rxn09359)
   H2O + UDP-N-acetylmuramoyl-L-alanyl-D-gamma-glutamyl-meso-2,6-diaminopimelate-D-alanine <-> D-Alanine + UDP-N-acetylmuramoyl-L-alanyl-D-gamma-glutamyl-meso-2,6-diaminopimelate  (cytosol)
   Genes: Latilactobacillus_sakei_ELA214391__testmultiplegenomes.RAST.CDS.846

160. D alanine polyphosphoribitol ligase (R_rxn10191), EC 6.1.1.13
   45 ATP + 45 D-Alanine + prl45tca -> 90 H+ + 45 Diphosphate + 45 AMP + prl45tcaala  (cytosol)
   Genes: Latilactobacillus_sakei_ELA214391__testmultiplegenomes.RAST.CDS.426 and Latilactobacillus_sakei_ELA214391__testmultiplegenomes.RAST.CDS.427 and Latilactobacillus_sakei_ELA214391__testmultiplegenomes.RAST.CDS.429

161. palmitoyl lipoteichoic acid synthesis n24 unlinked D alanine substituted (R_rxn10316)
   24 ATP + 24 D-Alanine + palmtca1 -> 48 H+ + 24 Diphosphate + 24 AMP + palmtcaala_D  (cytosol)
   Genes: Latilactobacillus_sakei_ELA214391__testmultiplegenomes.RAST.CDS.429

162. myristoyl lipoteichoic acid synthesis n24 unlinked D alanine substituted (R_rxn10317)
   24 ATP + 24 D-Alanine + myrstca1 -> 50 H+ + 24 Diphosphate + 24 AMP + myrstcaala_D  (cytosol)
   Genes: Latilactobacillus_sakei_ELA214391__testmultiplegenomes.RAST.CDS.429

163. stearoyl lipoteichoic acid synthesis n24 unlinked D alanine substituted (R_rxn10318)
   24 ATP + 24 D-Alanine + sttca1 -> 48 H+ + 24 Diphosphate + 24 AMP + sttcaala_D  (cytosol)
   Genes: Latilactobacillus_sakei_ELA214391__testmultiplegenomes.RAST.CDS.429

164. isoheptadecanoyl lipoteichoic acid synthesis n24 unlinked D alanine substituted (R_rxn10319)
   24 ATP + 24 D-Alanine + i17tca1 -> 48 H+ + 24 Diphosphate + 24 AMP + i17tcaala_D  (cytosol)
   Genes: Latilactobacillus_sakei_ELA214391__testmultiplegenomes.RAST.CDS.429

165. anteisoheptadecanoyl lipoteichoic acid synthesis n24 unlinked D alanine substituted (R_rxn10320)
   24 ATP + 24 D-Alanine + ai17tca1 -> 48 H+ + 24 Diphosphate + 24 AMP + ai17tcaala_D  (cytosol)
   Genes: Latilactobacillus_sakei_ELA214391__testmultiplegenomes.RAST.CDS.429

166. isotetradecanoyl lipoteichoic acid synthesis n24 unlinked D alanine substituted (R_rxn10321)
   24 ATP + 24 D-Alanine + i14tca1 -> 48 H+ + 24 Diphosphate + 24 AMP + i14tcaala_D  (cytosol)
   Genes: Latilactobacillus_sakei_ELA214391__testmultiplegenomes.RAST.CDS.429

167. isopentadecanoyl lipoteichoic acid synthesis n24 unlinked D alanine substituted (R_rxn10322)
   24 ATP + 24 D-Alanine + i15tca1 -> 48 H+ + 24 Diphosphate + 24 AMP + i15tcaala_D  (cytosol)
   Genes: Latilactobacillus_sakei_ELA214391__testmultiplegenomes.RAST.CDS.429

168. anteisopentadecanoyl lipoteichoic acid synthesis n24 unlinked D alanine substituted (R_rxn10323)
   24 ATP + 24 D-Alanine + ai15tca1 -> 47 H+ + 24 Diphosphate + 24 AMP + ai15tcaala_D  (cytosol)
   Genes: Latilactobacillus_sakei_ELA214391__testmultiplegenomes.RAST.CDS.429

169. isohexadecanoyl lipoteichoic acid synthesis n24 unlinked D alanine substituted (R_rxn10324)
   24 ATP + 24 D-Alanine + i16tca1 -> 48 H+ + 24 Diphosphate + 24 AMP + i16tcaala_D  (cytosol)
   Genes: Latilactobacillus_sakei_ELA214391__testmultiplegenomes.RAST.CDS.429